A KEGG organism pathway
Organism: Marinagarivorans cellulosilyticus (Prokaryotes > Bacteria > other Gammaproteobacteria > Marinagarivorans)
Derived from the reference map by orthology, which does not show that the pathway is active here.
Only part of this genome's gene assignments is listed here. (part 5 of 7)

## Reaction sequence 69 (genes listed for only part of it)
2) UDP-2-acetamido-2,6-dideoxy-beta-L-arabino-hexos-4-ulose <=> UDP-4-amino-4,6-dideoxy-N-acetyl-beta-L-altrosamine. Reaction R09825.
3) UDP-4-amino-4,6-dideoxy-N-acetyl-beta-L-altrosamine <=> UDP-2,4-bis(acetamido)-2,4,6-trideoxy-beta-L-altropyranose. Reaction R09842.
4) UDP-2,4-bis(acetamido)-2,4,6-trideoxy-beta-L-altropyranose <=> 2,4-Bis(acetamido)-2,4,6-trideoxy-beta-L-altropyranose. Reaction R09834.
5) 2,4-Bis(acetamido)-2,4,6-trideoxy-beta-L-altropyranose <=> Pseudaminic acid. 2,4-Bis(acetamido)-2,4,6-trideoxy-beta-L-altropyranose + Phosphoenolpyruvate + H2O <=> Pseudaminic acid + Orthophosphate (R09841, EC 2.5.1.97). Catalysed by pseudaminic acid synthase: MARGE09_P3486.
6) Pseudaminic acid <=> CMP-pseudaminic acid. Pseudaminic acid + CTP <=> CMP-pseudaminic acid + Diphosphate (R09843, EC 2.7.7.81). Catalysed by pseudaminic acid cytidylyltransferase: MARGE09_P3489.

## Reaction sequence 70 (genes listed for only part of it)
1) L-Methionine <=> S-Adenosyl-L-methionine. Orthophosphate + Diphosphate + S-Adenosyl-L-methionine <=> ATP + L-Methionine + H2O (R00177, EC 2.5.1.6). Catalysed by S-adenosylmethionine synthetase: MARGE09_P1309.
2) S-Adenosyl-L-methionine <=> S-Adenosyl-L-homocysteine. Reaction R04858.
3) S-Adenosyl-L-homocysteine <=> L-Homocysteine. S-Adenosyl-L-homocysteine + H2O <=> Adenosine + L-Homocysteine (R00192, EC 3.13.2.1). Catalysed by adenosylhomocysteinase: MARGE09_P1308.
4) L-Serine + L-Homocysteine <=> L-Cystathionine. Reaction R01290.

## Reaction sequence 71 (genes listed for only part of it)
1) L-Arginine <=> Agmatine. L-Arginine <=> Agmatine + CO2 (R00566, EC 4.1.1.19). Catalysed by arginine decarboxylase: MARGE09_P2271.
2) Agmatine <=> Putrescine. Reaction R01157.
3) New starting compound: S-Adenosyl-L-methionine <=> S-Adenosylmethioninamine. Reaction R00178.
4) S-Adenosylmethioninamine + Putrescine <=> Spermidine. S-Adenosylmethioninamine + Putrescine <=> 5'-Methylthioadenosine + Spermidine (R01920, EC 2.5.1.16). Catalysed by spermidine synthase: MARGE09_P2786.

## Reaction sequence 72
1) Starch <=> D-Glucose 1-phosphate. Starch + Orthophosphate <=> Amylose + D-Glucose 1-phosphate (R02111, EC 2.4.1.1). Catalysed by glycogen phosphorylase: MARGE09_P0363; 4-alpha-glucanotransferase: MARGE09_P0358.
2) D-Glucose 1-phosphate <=> D-Glucose 6-phosphate (R08639, EC 5.4.2.2). Catalysed by phosphoglucomutase: MARGE09_P3866; phosphomannomutase / phosphoglucomutase: MARGE09_P0636.

## Reaction sequence 73 (genes listed for only part of it)
1) GMP <=> Guanosine. GMP + H2O <=> Guanosine + Orthophosphate (R01227, EC 3.1.3.5). Catalysed by 5'-nucleotidase: MARGE09_P3169.
2) Guanosine <=> Guanine. Guanosine + Orthophosphate <=> Guanine + alpha-D-Ribose 1-phosphate (R02147, EC 2.4.2.1). Catalysed by purine-nucleoside/S-methyl-5'-thioadenosine phosphorylase / adenosine deaminase: MARGE09_P3665; purine/pyrimidine-nucleoside phosphorylase: MARGE09_P3143.
3) Guanine <=> Xanthine. Reaction R01676.
4) Xanthine <=> Urate. Reaction R02103 or R02107.

## Reaction sequence 74 (genes listed for only part of it)
1) Sedoheptulose 7-phosphate <=> D-glycero-alpha-D-manno-Heptose 7-phosphate (R09769, EC 5.3.1.28). Catalysed by D-sedoheptulose 7-phosphate isomerase: MARGE09_P2120, MARGE09_P2718.
2) D-glycero-alpha-D-manno-Heptose 7-phosphate <=> D-glycero-alpha-D-manno-Heptose 1,7-bisphosphate. Reaction R09770.
3) D-glycero-alpha-D-manno-Heptose 1,7-bisphosphate <=> D-glycero-alpha-D-manno-Heptose 1-phosphate. D-glycero-alpha-D-manno-Heptose 1,7-bisphosphate + H2O <=> D-glycero-alpha-D-manno-Heptose 1-phosphate + Orthophosphate (R09771, EC 3.1.3.83). Catalysed by D-glycero-D-manno-heptose 1,7-bisphosphate phosphatase: MARGE09_P1754.
4) D-glycero-alpha-D-manno-Heptose 1-phosphate <=> GDP-D-glycero-alpha-D-manno-heptose. Reaction R09772.

## Reaction sequence 75 (genes listed for only part of it)
1) UDP-glucose <=> UDP-glucuronate. UDP-glucose + H2O + 2 NAD+ <=> UDP-glucuronate + 2 NADH + 2 H+ (R00286, EC 1.1.1.22). Catalysed by UDPglucose 6-dehydrogenase: MARGE09_P2548.
2) UDP-glucuronate <=> UDP-D-xylose. UDP-glucuronate <=> UDP-D-xylose + CO2 (R01384, EC 4.1.1.35). Catalysed by UDP-glucuronate decarboxylase: MARGE09_P2526.
3) UDP-D-xylose <=> UDP-L-arabinose. Reaction R01473.

## Further reactions
- 3-Hydroxypropionyl-CoA <=> Propenoyl-CoA. 3-Hydroxypropionyl-CoA <=> Propenoyl-CoA + H2O (R03045, EC 4.2.1.17). Catalysed by 3-hydroxyacyl-CoA dehydrogenase / enoyl-CoA hydratase / 3-hydroxybutyryl-CoA epimerase / enoyl-CoA isomerase: MARGE09_P2275.
- 4-Hydroxy-2-oxopentanoate <=> Pyruvate + Acetaldehyde. Acetaldehyde + Pyruvate <=> 4-Hydroxy-2-oxopentanoate (R00750, EC 4.1.3.39). Catalysed by 4-hydroxy 2-oxovalerate aldolase: MARGE09_P3482.
- 3-Oxo-OPC8-CoA <=> OPC6-CoA. OPC6-CoA + Acetyl-CoA <=> CoA + 3-Oxo-OPC8-CoA (R07891, EC 2.3.1.16). Catalysed by acetyl-CoA acyltransferase: MARGE09_P2276.
- 3-Oxo-OPC6-CoA <=> OPC4-CoA. OPC4-CoA + Acetyl-CoA <=> CoA + 3-Oxo-OPC6-CoA (R07895, EC 2.3.1.16). Catalysed by acetyl-CoA acyltransferase: MARGE09_P2276.
- 3-Oxo-OPC4-CoA <=> (+)-7-Isojasmonic acid CoA. (+)-7-Isojasmonic acid CoA + Acetyl-CoA <=> CoA + 3-Oxo-OPC4-CoA (R07899, EC 2.3.1.16). Catalysed by acetyl-CoA acyltransferase: MARGE09_P2276.
- 2-Oxoglutarate <=> L-Glutamate. L-Glutamate + NADP+ + H2O <=> 2-Oxoglutarate + Ammonia + NADPH + H+ (R00248, EC 1.4.1.13). Catalysed by glutamate synthase (NADPH) large chain: MARGE09_P0274; glutamate synthase (NADPH) small chain: MARGE09_P0275.
- D-Fructose 1,6-bisphosphate <=> D-Fructose 6-phosphate. D-Fructose 1,6-bisphosphate + H2O <=> D-Fructose 6-phosphate + Orthophosphate (R00762, EC 3.1.3.11). Catalysed by fructose-1,6-bisphosphatase I: MARGE09_P2828.
- 5'-Methylthioadenosine <=> S-Methyl-5-thio-D-ribose 1-phosphate. 5'-Methylthioadenosine + Orthophosphate <=> Adenine + S-Methyl-5-thio-D-ribose 1-phosphate (R01402, EC 2.4.2.28). Catalysed by purine-nucleoside/S-methyl-5'-thioadenosine phosphorylase / adenosine deaminase: MARGE09_P3665.
- trans-Anhydromevalonate 5-phosphate <=> Isopentenyl phosphate. trans-Anhydromevalonate 5-phosphate <=> Isopentenyl phosphate + CO2 (R12895, EC 4.1.1.126). Catalysed by flavin prenyltransferase: MARGE09_P1725.
- Dolichyl phosphate D-mannose + [Protein]-L-serine <=> (Man)1 (Ser/Thr)1. Dolichyl phosphate D-mannose + [Protein]-L-serine <=> Dolichyl phosphate + G13027 (R07620, EC 2.4.1.109). Catalysed by dolichyl-phosphate-mannose-protein mannosyltransferase: MARGE09_P0522.
- 5-Oxopentanoate <=> Glutarate. 5-Oxopentanoate + NAD+ + H2O <=> Glutarate + NADH + H+ (R02401, EC 1.2.1.20). Catalysed by succinate-semialdehyde dehydrogenase / glutarate-semialdehyde dehydrogenase: MARGE09_P0124, MARGE09_P1204.
- Chorismate <=> Isochorismate (R01717, EC 5.4.4.2). Catalysed by isochorismate synthase: MARGE09_P0818.
- 2-Phosphoglycolate <=> Glycolate. 2-Phosphoglycolate + H2O <=> Glycolate + Orthophosphate (R01334, EC 3.1.3.18). Catalysed by phosphoglycolate phosphatase: MARGE09_P0651, MARGE09_P1837.
- Uridine <=> alpha-D-Ribose 1-phosphate. Uridine + Orthophosphate <=> Uracil + alpha-D-Ribose 1-phosphate (R01876, EC 2.4.2.2). Catalysed by purine/pyrimidine-nucleoside phosphorylase: MARGE09_P3143.
- Demethylmenaquinol <=> Menaquinol. Demethylmenaquinol + S-Adenosyl-L-methionine <=> Menaquinol + S-Adenosyl-L-homocysteine (R09736, EC 2.1.1.163). Catalysed by demethylmenaquinone methyltransferase / 2-methoxy-6-polyprenyl-1,4-benzoquinol methylase: MARGE09_P0735, MARGE09_P1021.
- D-Xylulose <=> D-Xylulose 5-phosphate. ATP + D-Xylulose <=> ADP + D-Xylulose 5-phosphate (R01639, EC 2.7.1.17). Catalysed by xylulokinase: MARGE09_P2223.
- 5-Carboxy-2-pentenoyl-CoA <=> (3S)-3-Hydroxyadipyl-CoA. 5-Carboxy-2-pentenoyl-CoA + H2O <=> (3S)-3-Hydroxyadipyl-CoA (R06942, EC 4.2.1.17). Catalysed by 3-hydroxyacyl-CoA dehydrogenase / enoyl-CoA hydratase / 3-hydroxybutyryl-CoA epimerase / enoyl-CoA isomerase: MARGE09_P2275.
- (3S)-3-Hydroxyadipyl-CoA <=> 3-Oxoadipyl-CoA. (3S)-3-Hydroxyadipyl-CoA + NAD+ <=> 3-Oxoadipyl-CoA + NADH + H+ (R06941, EC 1.1.1.35). Catalysed by 3-hydroxyacyl-CoA dehydrogenase / enoyl-CoA hydratase / 3-hydroxybutyryl-CoA epimerase / enoyl-CoA isomerase: MARGE09_P2275.
- 3-Oxoadipyl-CoA <=> Succinyl-CoA. Succinyl-CoA + Acetyl-CoA <=> CoA + 3-Oxoadipyl-CoA (R00829, EC 2.3.1.16). Catalysed by acetyl-CoA acyltransferase: MARGE09_P2276.
- Coproporphyrin III <=> Fe-coproporphyrin III. Fe-coproporphyrin III + 2 H+ <=> Coproporphyrin III + Fe2+ (R11329, EC 4.99.1.9). Catalysed by protoporphyrin/coproporphyrin ferrochelatase: MARGE09_P1393.
- (Z)-But-2-ene-1,2,3-tricarboxylate <=> (2S,3R)-3-Hydroxybutane-1,2,3-tricarboxylate. (2S,3R)-3-Hydroxybutane-1,2,3-tricarboxylate <=> (Z)-But-2-ene-1,2,3-tricarboxylate + H2O (R04425, EC 4.2.1.99). Catalysed by aconitate hydratase 2 / 2-methylisocitrate dehydratase: MARGE09_P2351.
- L-Leucine <=> 4-Methyl-2-oxopentanoate. L-Leucine + 2-Oxoglutarate <=> 4-Methyl-2-oxopentanoate + L-Glutamate (R01090, EC 2.6.1.42). Catalysed by branched-chain amino acid aminotransferase: MARGE09_P4123.
- 3-Methylbutanoyl-CoA <=> 3-Methylcrotonyl-CoA. 3-Methylbutanoyl-CoA + FAD <=> 3-Methylcrotonyl-CoA + FADH2 (R04095, EC 1.3.8.7). Catalysed by acyl-CoA dehydrogenase: MARGE09_P3800.
- Oxaloacetate <=> L-Aspartate. L-Aspartate + 2-Oxoglutarate <=> Oxaloacetate + L-Glutamate (R00355, EC 2.6.1.1). Catalysed by aspartate aminotransferase: MARGE09_P3637.
- Pyruvate <=> L-Alanine. L-Alanine + 2-Oxoglutarate <=> Pyruvate + L-Glutamate (R00258, EC 2.6.1.2). Catalysed by alanine-synthesizing transaminase: MARGE09_P1320.
- N-Acetyl-L-citrulline <=> L-Citrulline. N-Acetyl-L-citrulline + H2O <=> Acetate + L-Citrulline (R09107, EC 3.5.1.16). Catalysed by acetylornithine deacetylase: MARGE09_P4028.
- Indoleglycerol phosphate <=> Indole. Indoleglycerol phosphate <=> Indole + D-Glyceraldehyde 3-phosphate (R02340, EC 4.2.1.20). Catalysed by tryptophan synthase alpha chain: MARGE09_P1976; tryptophan synthase beta chain: MARGE09_P1975.
- Acetate <=> Acetyl phosphate. ATP + Acetate <=> ADP + Acetyl phosphate (R00315, EC 2.7.2.1). Catalysed by acetate kinase: MARGE09_P3564.
- Acetate <=> Acetyl-CoA. ATP + Acetate + CoA <=> AMP + Diphosphate + Acetyl-CoA (R00235, EC 6.2.1.1). Catalysed by acetyl-CoA synthetase: MARGE09_P2799.
- L-Gulonate <=> L-Gulono-1,4-lactone. L-Gulono-1,4-lactone + H2O <=> L-Gulonate (R02933, EC 3.1.1.17). Catalysed by gluconolactonase: MARGE09_P0022.
- 5,10-Methylenetetrahydrofolate <=> 5-Methyltetrahydrofolate. 5-Methyltetrahydrofolate + NAD+ <=> 5,10-Methylenetetrahydrofolate + NADH + H+ (R07168, EC 1.5.1.54). Catalysed by methylenetetrahydrofolate reductase (NADH): MARGE09_P1307.
- Thiamin monophosphate <=> Thiamine. Thiamin monophosphate + H2O <=> Thiamine + Orthophosphate (R02135, EC 3.1.3.100). Catalysed by ribosome biogenesis GTPase / thiamine phosphate phosphatase: MARGE09_P2328.
- UDP-N-acetyl-alpha-D-glucosamine <=> UDP-2-acetamido-4-dehydro-2,6-dideoxyglucose. UDP-N-acetyl-alpha-D-glucosamine <=> UDP-2-acetamido-4-dehydro-2,6-dideoxyglucose + H2O (R10266, EC 4.2.1.135). Catalysed by UDP-N-acetylglucosamine 4,6-dehydratase: MARGE09_P1213.
- Starch <=> Maltodextrin. Starch + n H2O <=> (n+1) Maltodextrin (R11261, EC 3.2.1.68). Catalysed by isoamylase: MARGE09_P0360.
- L-Threonine <=> 2-Oxobutanoate. L-Threonine <=> 2-Oxobutanoate + Ammonia (R00996, EC 4.3.1.19). Catalysed by threonine dehydratase: MARGE09_P2692.
- L-Tryptophan <=> 7-Chloro-L-tryptophan. L-Tryptophan + FADH2 + Cl- + Oxygen + H+ <=> 7-Chloro-L-tryptophan + FAD + 2 H2O (R09570, EC 1.14.19.9). Catalysed by tryptophan 7-halogenase: MARGE09_P0515, MARGE09_P0516, MARGE09_P0517, MARGE09_P1182, MARGE09_P1184, MARGE09_P4106.
- Ammonia <=> L-Glutamine. ATP + L-Glutamate + Ammonia <=> ADP + Orthophosphate + L-Glutamine (R00253, EC 6.3.1.2). Catalysed by glutamine synthetase: MARGE09_P0258, MARGE09_P2421.
- (2R)-3-Sulfolactate <=> 3-Sulfopyruvate. (2R)-3-Sulfolactate + NAD+ <=> 3-Sulfopyruvate + NADH + H+ (R07136, EC 1.1.1.37). Catalysed by malate dehydrogenase: MARGE09_P3174.
- L-Tyrosine <=> 3-(4-Hydroxyphenyl)pyruvate. L-Tyrosine + 2-Oxoglutarate <=> 3-(4-Hydroxyphenyl)pyruvate + L-Glutamate (R00734, EC 2.6.1.1, 2.6.1.9). Catalysed by aspartate aminotransferase: MARGE09_P3637; histidinol-phosphate aminotransferase: MARGE09_P0627.
- 3-(4-Hydroxyphenyl)pyruvate <=> Homogentisate. 3-(4-Hydroxyphenyl)pyruvate + Oxygen <=> Homogentisate + CO2 (R02521, EC 1.13.11.27). Catalysed by 4-hydroxyphenylpyruvate dioxygenase: MARGE09_P3570.
- Nitrate <=> Nitrite. 2 Ferrocytochrome + Nitrate <=> 2 Ferricytochrome + Nitrite + H2O (R03071, EC 1.9.6.1). Catalysed by nitrate reductase (cytochrome): MARGE09_P3266.
- D-Galacturonate <=> D-Tagaturonate (R01983, EC 5.3.1.12). Catalysed by glucuronate isomerase: MARGE09_P1774, MARGE09_P2956.
- 1-Dephospho-KDO2-lipid A <=> 1-PEtN-KDO2-lipid A. Phosphatidylethanolamine + 1-Dephospho-KDO2-lipid A <=> Diacylglycerol + 1-PEtN-KDO2-lipid A (R12202, EC 2.7.8.43). Catalysed by lipid A ethanolaminephosphotransferase: MARGE09_P0550, MARGE09_P0557.
- L-Serine <=> Pyruvate. L-Serine <=> Pyruvate + Ammonia (R00220, EC 4.3.1.19). Catalysed by threonine dehydratase: MARGE09_P2692.
- 8-Amino-7-(carboxyamino)nonanoate <=> Dethiobiotin. 8-Amino-7-(carboxyamino)nonanoate + ATP <=> Dethiobiotin + ADP + Orthophosphate (R12934, EC 6.3.3.3). Catalysed by dethiobiotin synthetase: MARGE09_P2131.
- L-Histidine <=> Hercynine. L-Histidine + 3 S-Adenosyl-L-methionine + H+ <=> Hercynine + 3 S-Adenosyl-L-homocysteine (R01169, EC 2.1.1.44). Catalysed by L-histidine Nalpha-methyltransferase: MARGE09_P1571.
- Decaprenol phosphate + UDP-N-acetyl-D-glucosamine <=> GlcNAc-pyrophosphoryldecaprenol. UDP-N-acetyl-D-glucosamine + Decaprenol phosphate <=> UMP + GlcNAc-pyrophosphoryldecaprenol (R12075, EC 2.7.8.35). Catalysed by UDP-GlcNAc:undecaprenyl-phosphate/decaprenyl-phosphate GlcNAc-1-phosphate transferase: MARGE09_P2522.
- 1D-myo-Inositol 3-phosphate <=> myo-Inositol. 1D-myo-Inositol 3-phosphate + H2O <=> myo-Inositol + Orthophosphate (R01187, EC 3.1.3.25). Catalysed by myo-inositol-1(or 4)-monophosphatase: MARGE09_P0507.
- 6-Phospho-D-gluconate <=> 2-Dehydro-3-deoxy-6-phospho-D-gluconate. 6-Phospho-D-gluconate <=> 2-Dehydro-3-deoxy-6-phospho-D-gluconate + H2O (R02036, EC 4.2.1.12). Catalysed by phosphogluconate dehydratase: MARGE09_P1375.
- (S)-Malate <=> Pyruvate + CO2. (S)-Malate + NADP+ <=> Pyruvate + CO2 + NADPH + H+ (R00216, EC 1.1.1.40). Catalysed by malate dehydrogenase (oxaloacetate-decarboxylating)(NADP+): MARGE09_P3519.
- D-Galactose <=> alpha-D-Galactose (R10619, EC 5.1.3.3). Catalysed by aldose 1-epimerase: MARGE09_P4102.
- 1-Acyl-sn-glycerol 3-phosphate <=> Phosphatidate. Phosphatidate + CoA <=> 1-Acyl-sn-glycerol 3-phosphate + Acyl-CoA (R02241, EC 2.3.1.51). Catalysed by 1-acyl-sn-glycerol-3-phosphate acyltransferase: MARGE09_P0018.
- (S)-1-Pyrroline-5-carboxylate <=> L-Proline. L-Proline + NAD+ <=> (S)-1-Pyrroline-5-carboxylate + NADH + H+ (R01248, EC 1.5.1.2). Catalysed by pyrroline-5-carboxylate reductase: MARGE09_P2371.
- 3-(Methylthio)propanoyl-CoA <=> 3-(Methylthio)acryloyl-CoA. 3-(Methylthio)propanoyl-CoA + Acceptor <=> 3-(Methylthio)acryloyl-CoA + Reduced acceptor (R11130, EC 1.3.99.41). Catalysed by 3-(methylsulfanyl)propanoyl-CoA dehydrogenase: MARGE09_P2233, MARGE09_P3183.
- Chorismate <=> Prephenate (R01715, EC 5.4.99.5). Catalysed by chorismate mutase / prephenate dehydratase: MARGE09_P2790.
- Prephenate <=> Phenylpyruvate. Prephenate <=> Phenylpyruvate + H2O + CO2 (R01373, EC 4.2.1.51). Catalysed by chorismate mutase / prephenate dehydratase: MARGE09_P2790.
- Phenylpyruvate <=> L-Phenylalanine. L-Phenylalanine + 2-Oxoglutarate <=> Phenylpyruvate + L-Glutamate (R00694, EC 2.6.1.1, 2.6.1.9). Catalysed by aspartate aminotransferase: MARGE09_P3637; histidinol-phosphate aminotransferase: MARGE09_P0627.
- Succinate semialdehyde <=> Succinate. Succinate semialdehyde + NAD+ + H2O <=> Succinate + NADH + H+ (R00713, EC 1.2.1.16). Catalysed by succinate-semialdehyde dehydrogenase / glutarate-semialdehyde dehydrogenase: MARGE09_P0124, MARGE09_P1204.
- Succinate semialdehyde <=> Succinate. Succinate semialdehyde + NADP+ + H2O <=> Succinate + NADPH + H+ (R00714, EC 1.2.1.16, 1.2.1.79). Catalysed by succinate-semialdehyde dehydrogenase / glutarate-semialdehyde dehydrogenase: MARGE09_P0124, MARGE09_P1204.
- L-Arogenate <=> L-Phenylalanine. L-Arogenate <=> L-Phenylalanine + H2O + CO2 (R00691, EC 4.2.1.51). Catalysed by chorismate mutase / prephenate dehydratase: MARGE09_P2790.
- Hexadecanoic acid <=> Palmitoyl-CoA. ATP + Hexadecanoic acid + CoA <=> AMP + Palmitoyl-CoA + Diphosphate (R01280, EC 6.2.1.3). Catalysed by long-chain-fatty-acid---CoA ligase: MARGE09_P2975.
- D-Ribose 5-phosphate <=> 5-Phospho-alpha-D-ribose 1-diphosphate. ATP + D-Ribose 5-phosphate <=> AMP + 5-Phospho-alpha-D-ribose 1-diphosphate (R01049, EC 2.7.6.1). Catalysed by ribose-phosphate pyrophosphokinase: MARGE09_P0281.
- 2-Oxoadipate <=> Glutaryl-CoA. 2-Oxoadipate + CoA + NAD+ <=> Glutaryl-CoA + CO2 + NADH + H+ (R01933, EC 1.2.1.-). Catalysed by dihydrolipoyl dehydrogenase: MARGE09_P2500; 2-oxoglutarate dehydrogenase E2 component (dihydrolipoamide succinyltransferase): MARGE09_P2501.
- Malonyl-[acyl-carrier protein] + Hexadecanoyl-[acp] <=> 3-Oxostearoyl-[acp]. Hexadecanoyl-[acp] + Malonyl-[acyl-carrier protein] <=> 3-Oxostearoyl-[acp] + Acyl-carrier protein + CO2 (R07762, EC 2.3.1.179, 2.3.1.41). Catalysed by 3-oxoacyl-[acyl-carrier-protein] synthase I: MARGE09_P0942, MARGE09_P1015; 3-oxoacyl-[acyl-carrier-protein] synthase II: MARGE09_P0954, MARGE09_P1033.
- 3-Oxostearoyl-[acp] <=> (3R)-3-Hydroxyoctadecanoyl-[acyl-carrier protein]. 3-Oxostearoyl-[acp] + NADPH + H+ <=> (3R)-3-Hydroxyoctadecanoyl-[acyl-carrier protein] + NADP+ (R07763, EC 1.1.1.100). Catalysed by 3-oxoacyl-[acyl-carrier protein] reductase: MARGE09_P0952, MARGE09_P1032, MARGE09_P2101, MARGE09_P2527.
- (3R)-3-Hydroxyoctadecanoyl-[acyl-carrier protein] <=> (2E)-Octadecenoyl-[acp]. (3R)-3-Hydroxyoctadecanoyl-[acyl-carrier protein] <=> (2E)-Octadecenoyl-[acp] + H2O (R07764, EC 2.3.1.-, 4.2.1.-). Catalysed by 3-hydroxyacyl-[acyl-carrier-protein] dehydratase: MARGE09_P1704.
- Retinol <=> Retinal. Retinol + NAD+ <=> Retinal + NADH + H+ (R02124, EC 1.1.1.1). Catalysed by S-(hydroxymethyl)glutathione dehydrogenase / alcohol dehydrogenase: MARGE09_P1206.
- Pantetheine 4'-phosphate <=> Dephospho-CoA. Dephospho-CoA + H2O <=> Pantetheine 4'-phosphate + AMP (R03036, EC 3.6.1.9). Catalysed by nucleoside triphosphate diphosphatase: MARGE09_P2697.
- (S)-3-Hydroxybutanoyl-CoA <=> (R)-3-Hydroxybutanoyl-CoA (R03276, EC 5.1.2.3). Catalysed by 3-hydroxyacyl-CoA dehydrogenase / enoyl-CoA hydratase / 3-hydroxybutyryl-CoA epimerase / enoyl-CoA isomerase: MARGE09_P2275.
- Crotonoyl-CoA <=> Butanoyl-CoA. Butanoyl-CoA + NAD+ <=> Crotonoyl-CoA + NADH + H+ (R01171, EC 1.3.1.44). Catalysed by enoyl-[acyl-carrier protein] reductase / trans-2-enoyl-CoA reductase (NAD+): MARGE09_P1119.
- Propanoyl-CoA <=> 2-Methylacetoacetyl-CoA. Propanoyl-CoA + Acetyl-CoA <=> CoA + 2-Methylacetoacetyl-CoA (R00927, EC 2.3.1.16). Catalysed by acetyl-CoA acyltransferase: MARGE09_P2276.
- 2,5-Dichloro-4-oxohex-2-enedioate <=> 2,5-Dichloro-carboxymethylenebut-2-en-4-olide. 2,5-Dichloro-carboxymethylenebut-2-en-4-olide + H2O <=> 2,5-Dichloro-4-oxohex-2-enedioate (R06835, EC 3.1.1.45). Catalysed by carboxymethylenebutenolidase: MARGE09_P0918.
- L-Glutamate <=> L-Glutamine. L-Glutamine + H2O <=> L-Glutamate + Ammonia (R00256, EC 6.3.5.5). Catalysed by carbamoyl-phosphate synthase large subunit: MARGE09_P3694; carbamoyl-phosphate synthase small subunit: MARGE09_P3693.
- L-Glutamate <=> D-Glutamate (R00260, EC 5.1.1.3). Catalysed by glutamate racemase: MARGE09_P3367.
- 2-Oxoglutarate <=> L-Glutamate. 2 L-Glutamate + NADP+ <=> L-Glutamine + 2-Oxoglutarate + NADPH + H+ (R00114, EC 1.4.1.13). Catalysed by glutamate synthase (NADPH) large chain: MARGE09_P0274; glutamate synthase (NADPH) small chain: MARGE09_P0275.
- 2-Oxoglutarate <=> L-Glutamate. L-Glutamate + NAD+ + H2O <=> 2-Oxoglutarate + Ammonia + NADH + H+ (R00243, EC 1.4.1.2). Catalysed by glutamate dehydrogenase: MARGE09_P2776.
- (4R)-4-Hydroxy-2-oxoglutarate <=> L-erythro-4-Hydroxyglutamate. L-erythro-4-Hydroxyglutamate + 2-Oxoglutarate <=> (4R)-4-Hydroxy-2-oxoglutarate + L-Glutamate (R05052, EC 2.6.1.1). Catalysed by aspartate aminotransferase: MARGE09_P3637.
- Acetate <=> Acetyl adenylate. ATP + Acetate <=> Diphosphate + Acetyl adenylate (R00316, EC 6.2.1.1). Catalysed by acetyl-CoA synthetase: MARGE09_P2799.
- Acetyl adenylate <=> Acetyl-CoA. Acetyl adenylate + CoA <=> AMP + Acetyl-CoA (R00236, EC 6.2.1.1). Catalysed by acetyl-CoA synthetase: MARGE09_P2799.
- Pyruvate <=> Acetyl-CoA. Pyruvate + CoA + NAD+ <=> Acetyl-CoA + CO2 + NADH + H+ (R00209, EC 1.2.1.104). Catalysed by pyruvate dehydrogenase E1 component: MARGE09_P2058; dihydrolipoyl dehydrogenase: MARGE09_P2500; pyruvate dehydrogenase E2 component (dihydrolipoyllysine-residue acetyltransferase): MARGE09_P2059.
- Pyruvate <=> (R)-Lactate. (R)-Lactate + NAD+ <=> Pyruvate + NADH + H+ (R00704, EC 1.1.1.28). Catalysed by D-lactate dehydrogenase: MARGE09_P0235.
- L-Cysteate <=> 3-Sulfopyruvate. L-Cysteate + 2-Oxoglutarate <=> 3-Sulfopyruvate + L-Glutamate (R02433, EC 2.6.1.1). Catalysed by aspartate aminotransferase: MARGE09_P3637.
- D-Alanine <=> D-Alanyl-D-alanine. ATP + 2 D-Alanine <=> ADP + Orthophosphate + D-Alanyl-D-alanine (R01150, EC 6.3.2.4). Catalysed by D-alanine-D-alanine ligase: MARGE09_P2013.
- D-Cysteine <=> Pyruvate. D-Cysteine + H2O <=> Hydrogen sulfide + Ammonia + Pyruvate (R01874, EC 4.4.1.15). Catalysed by D-cysteine desulfhydrase: MARGE09_P3170.
- 3-Sulfinylpyruvate <=> 3-Sulfino-L-alanine. 3-Sulfino-L-alanine + 2-Oxoglutarate <=> 3-Sulfinylpyruvate + L-Glutamate (R02619, EC 2.6.1.1). Catalysed by aspartate aminotransferase: MARGE09_P3637.
- L-Cysteine + [Enzyme]-cysteine <=> [Enzyme]-S-sulfanylcysteine. [Enzyme]-cysteine + L-Cysteine <=> [Enzyme]-S-sulfanylcysteine + L-Alanine (R07460, EC 2.8.1.7). Catalysed by cysteine desulfurase: MARGE09_P0783.
- Mercaptopyruvate <=> L-Cysteine. L-Cysteine + 2-Oxoglutarate <=> Mercaptopyruvate + Glutamate (R00896, EC 2.6.1.1). Catalysed by aspartate aminotransferase: MARGE09_P3637.
- Methylglyoxal <=> Hydroxyacetone. Methylglyoxal + NADPH + H+ <=> Hydroxyacetone + NADP+ (R02528, EC 1.1.1.-). Catalysed by NADP-dependent alcohol dehydrogenase: MARGE09_P2313.
- Phosphoenolpyruvate <=> Pyruvate. Nucleoside triphosphate + Pyruvate <=> NDP + Phosphoenolpyruvate (R02320, EC 2.7.1.40). Catalysed by pyruvate kinase: MARGE09_P0076, MARGE09_P3404.
- Oxaloacetate <=> L-Aspartate. L-Aspartate + H2O + Oxygen <=> Oxaloacetate + Ammonia + Hydrogen peroxide (R00357, EC 1.4.3.16). Catalysed by L-aspartate oxidase: MARGE09_P0907.
- Oxaloacetate <=> Pyruvate. Oxaloacetate + 2 Sodium cation <=> Pyruvate + CO2 + 2 Sodium cation (R12212, EC 7.2.4.2). Catalysed by oxaloacetate decarboxylase (Na+ extruding) subunit alpha: MARGE09_P3406; carboxybiotin decarboxylase: MARGE09_P3405.
- Glyoxylate <=> Glycolate. Glycolate + NAD+ <=> Glyoxylate + NADH + H+ (R00717, EC 1.1.1.29). Catalysed by glycerate dehydrogenase: MARGE09_P0014.
- 2-Oxoglutarate <=> Succinyl-CoA. 2-Oxoglutarate + CoA + NAD+ <=> Succinyl-CoA + CO2 + NADH + H+ (R08549, EC 1.2.1.105). Catalysed by 2-oxoglutarate dehydrogenase E1 component: MARGE09_P2502; dihydrolipoyl dehydrogenase: MARGE09_P2500; 2-oxoglutarate dehydrogenase E2 component (dihydrolipoamide succinyltransferase): MARGE09_P2501.
- 5'-Methylthioadenosine <=> 5'-S-Methyl-5'-thioinosine. 5'-Methylthioadenosine + H2O <=> 5'-S-Methyl-5'-thioinosine + Ammonia (R09660, EC 3.5.4.31). Catalysed by 5-methylthioadenosine/S-adenosylhomocysteine deaminase: MARGE09_P3357.
- 5'-S-Methyl-5'-thioinosine <=> S-Methyl-5-thio-D-ribose 1-phosphate. 5'-S-Methyl-5'-thioinosine + Orthophosphate <=> Hypoxanthine + S-Methyl-5-thio-D-ribose 1-phosphate (R09668, EC 2.4.2.44). Catalysed by 5'-methylthioinosine phosphorylase: MARGE09_P3657.
- 2-Methylpropanoyl-CoA <=> 2-Methylprop-2-enoyl-CoA. 2-Methylpropanoyl-CoA + Acceptor <=> 2-Methylprop-2-enoyl-CoA + Reduced acceptor (R02661, EC 1.3.8.7). Catalysed by acyl-CoA dehydrogenase: MARGE09_P3800.
- 2-Methylprop-2-enoyl-CoA <=> (S)-3-Hydroxyisobutyryl-CoA. 2-Methylprop-2-enoyl-CoA + H2O <=> (S)-3-Hydroxyisobutyryl-CoA (R04224, EC 4.2.1.17). Catalysed by 3-hydroxyacyl-CoA dehydrogenase / enoyl-CoA hydratase / 3-hydroxybutyryl-CoA epimerase / enoyl-CoA isomerase: MARGE09_P2275.
- (S)-3-Hydroxyisobutyrate <=> (S)-Methylmalonate semialdehyde. (S)-3-Hydroxyisobutyrate + NAD+ <=> (S)-Methylmalonate semialdehyde + NADH + H+ (R05066, EC 1.1.1.31). Catalysed by 3-hydroxyisobutyrate dehydrogenase: MARGE09_P0400.
- Phenylpyruvate <=> 2-Hydroxyphenylacetate. Phenylpyruvate + Oxygen <=> 2-Hydroxyphenylacetate + CO2 (R01372, EC 1.13.11.27). Catalysed by 4-hydroxyphenylpyruvate dioxygenase: MARGE09_P3570.
- 3-Fumarylpyruvate <=> Fumarate + Pyruvate. 3-Fumarylpyruvate + H2O <=> Fumarate + Pyruvate (R01085, EC 3.7.1.20). Catalysed by fumarylpyruvate hydrolase: MARGE09_P1799.
- Mandelonitrile <=> Prunasin. Prunasin + H2O <=> Mandelonitrile + D-Glucose (R02558, EC 3.2.1.21). Catalysed by beta-glucosidase: MARGE09_P0194, MARGE09_P1145, MARGE09_P1580, MARGE09_P1766, MARGE09_P1767, MARGE09_P2041, MARGE09_P2963, MARGE09_P3569, MARGE09_P3647.
- Prunasin <=> Amygdalin. Prunasin + D-Glucose <=> Amygdalin + H2O (R02985, EC 3.2.1.21). Catalysed by beta-glucosidase: MARGE09_P0194, MARGE09_P1145, MARGE09_P1580, MARGE09_P1766, MARGE09_P1767, MARGE09_P2041, MARGE09_P2963, MARGE09_P3569, MARGE09_P3647.
- Quercetin <=> Isoquercitrin. Isoquercitrin + H2O <=> Quercetin + beta-D-Glucose (R13065, EC 3.2.1.21). Catalysed by beta-glucosidase: MARGE09_P0194, MARGE09_P1145, MARGE09_P1580, MARGE09_P1766, MARGE09_P1767, MARGE09_P2041, MARGE09_P2963, MARGE09_P3569, MARGE09_P3647.
- Itaconate <=> Itaconyl-CoA. ATP + Itaconate + CoA <=> ADP + Orthophosphate + Itaconyl-CoA (R02404, EC 6.2.1.5). Catalysed by succinyl-CoA synthetase alpha subunit: MARGE09_P2498; succinyl-CoA synthetase beta subunit: MARGE09_P2499.
- Glycerone phosphate <=> Methylglyoxal. Glycerone phosphate <=> Methylglyoxal + Orthophosphate (R01016, EC 4.2.3.3). Catalysed by methylglyoxal synthase: MARGE09_P3510.
- GTP <=> GMP. GTP + H2O <=> GMP + Diphosphate (R00426, EC 3.6.1.9). Catalysed by nucleoside triphosphate diphosphatase: MARGE09_P2697.

The pathway described above: Metabolic pathways - Marinagarivorans cellulosilyticus
KEGG pathway marq01100
